290847.5 (emmamglass/PATHGENN): Cysteine and methionine metabolism
Organism: Helicobacter pylori 51
19 reactions and 24 genes.
The model file names no subsystems; reactions are grouped by the subsystem or pathway that their identifiers have in BiGG, VMH, KEGG or MetaCyc, so a group may be only a fragment of its pathway.
Identifiers like hpd:KHP_0131 are KEGG genes, often of other species, which seem to stand in for this genome's matching genes.

- L-Serine <-> Dehydroalanine + H2O in the cytosol. L-Serine hydro-lyase (deaminating) (EC 4.3.1.17), encoded by hpd:KHP_0131.
- L-Cystine + H2O <-> Thiocysteine + NH3 + Pyruvate in the cytosol. L-Cystine L-Cysteine-Lyase (Deaminating) (EC 4.4.1.1, 4.4.1.8), encoded by hpd:KHP_0109.
- (2R)-2-azaniumyl-4-{[(2R)-2-azaniumyl-2-carboxylatoethyl]sulfanyl}butanoate + H2O -> NH3 + Pyruvate + Homocysteine in the cytosol. Beta-cystathionase (EC 4.4.1.8), encoded by hpd:KHP_0109.
- 5-Methyltetrahydrofolate + Homocysteine <-> L-Methionine + Tetrahydrofolate in the cytosol. 5-Methyltetrahydrofolate:L-homocysteine S-methyltransferase (EC 2.1.1.13), encoded by daa:AKL17_2636.
- 4-methylthio 2-oxobutyrate + L-Glutamate <-> L-Methionine + 2-Oxoglutarate in the cytosol. 2-keto-4-methylthiobutyrate transamination (EC 2.6.1.5, 2.6.1.57), encoded by mdv:C5Q96_00430.
- L-Cysteate + 2-Oxoglutarate <-> 3-Sulfopyruvate + L-Glutamate in the cytosol. L-Cysteate:2-oxoglutarate aminotransferase (EC 2.6.1.1), encoded by hpd:KHP_0651.
- 3-Sulfinoalanine + 2-Oxoglutarate <-> 3-Sulfinopyruvate + L-Glutamate in the cytosol. 3-Sulfino-L-Alanine:2-Oxoglutarate Aminotransferase (EC 2.6.1.1), encoded by hpd:KHP_0651.
- Mercaptopyruvate + L-Glutamate <-> 2-Oxoglutarate + L-Cysteine in the cytosol. CGT (EC 2.6.1.1, 2.6.1.3), encoded by hpd:KHP_0651.
- H2O + L-Cysteine -> NH3 + Pyruvate + H+ + H2S in the cytosol. L-Cysteine Hydrogen-Sulfide-Lyase (Deaminating; Pyruvate-Forming) (EC 4.1.99.1, 4.4.1.1, 4.4.1.28), encoded by hpd:KHP_0109.
- H2S + O-Acetyl-L-serine -> Acetate + L-Cysteine in the cytosol. Cysteine Synthase (EC 2.5.1.47, 2.5.1.65), encoded by hpd:KHP_0110.
- H2O + ATP + L-Methionine -> Phosphate + PPi + S-Adenosyl-L-methionine + H+ in the cytosol. Methionine Adenosyltransferase (EC 2.5.1.6), encoded by hpz:HPKB_0205.
- S-Adenosyl-L-methionine + DNA cytosine <-> S-Adenosyl-homocysteine + DNA 5-methylcytosine + H+ in the cytosol. DNA (cytosine-5-)-methyltransferase (EC 2.1.1.37), encoded by hey:MWE_0082 or hcn:HPB14_00245 or aarg:Aargi30884_20100 or hpd:KHP_0447 or sgq:SGLAD_v1c04160 or ank:AnaeK_3948 or mbh:MMB_0688 or gle:CJD39_08640 or hpd:KHP_1020 or hpd:KHP_0060 or leq:BCB68_09495 or hpd:KHP_1406.
- H2O + S-Adenosyl-homocysteine <-> S-Ribosylhomocysteine + Adenine in the cytosol. S-Adenosyl-L-homocysteine homocysteinylribohydrolase (EC 3.2.2.9), encoded by hpd:KHP_0093.
- H2O + 5-Methylthioadenosine <-> 5-Methylthio-D-ribose + Adenine in the cytosol. 5'-methylthioadenosine nucleosidase (EC 3.2.2.16, 3.2.2.9), encoded by hpd:KHP_0093.
- S-Ribosylhomocysteine -> N-(3-Oxododecanoyl)homoserine lactone + Homocysteine in the cytosol. S-(5-deoxy-D-ribos-5-yl)-L-homocysteine homocysteine-lyase[(4S)-4,5-dihydroxypentan-2,3-dione-forming] (EC 4.4.1.21), encoded by hpd:KHP_0108.
- Acetyl-CoA + L-Serine <-> CoA + O-Acetyl-L-serine in the cytosol. Serine Acetyltransferase (EC 2.3.1.30), encoded by hpd:KHP_1107.
- methylthioribose-1-phosphate <-> methylthioribulose-1-phosphate in the cytosol. 5-Methylthio-5-deoxy-D-ribose-1-phosphate ketol-isomerase (EC 5.3.1.23), encoded by aae:aq_2114.
- S-Adenosylmethioninamine + Putrescine <-> H+ + 5-Methylthioadenosine + Spermidine in the cytosol. Putrescine Aminopropyltransferase (EC 2.5.1.16), encoded by hpd:KHP_0495.
- Spermine + H+ + 5-Methylthioadenosine <-> Spermidine + S-Adenosylmethioninamine in the cytosol. S-Adenosylmethioninamine:Spermidine 3-Aminopropyltransferase (EC 2.5.1.16, 2.5.1.22), encoded by hpd:KHP_0495.

Genes: hey:MWE_0082, hcn:HPB14_00245, aarg:Aargi30884_20100, hpd:KHP_0447, sgq:SGLAD_v1c04160, ank:AnaeK_3948, mbh:MMB_0688, gle:CJD39_08640, hpd:KHP_1020, hpd:KHP_0060, leq:BCB68_09495, hpd:KHP_1406, hpd:KHP_0110, hpd:KHP_0131, hpd:KHP_0108, mdv:C5Q96_00430, hpd:KHP_0495, hpd:KHP_0093, hpd:KHP_0109, hpd:KHP_1107, hpz:HPKB_0205, aae:aq_2114, daa:AKL17_2636, hpd:KHP_0651